De Novo Triacylglycerol Biosynthesis TG(i-20:0/i-24:0/a-17:0) (PW149742)

Organism: Mus musculus
Category: Metabolic
Propagated by homology from PW041598

Reactions among these elements:
1. Dihydroxyacetone phosphate + NADH => Glycerol 3-phosphate + NAD; catalysed by Glycerol-3-phosphate dehydrogenase [NAD(+)], cytoplasmic (Gpd1)
2. Isoeicosanoyl-CoA + Glycerol 3-phosphate => Coenzyme A + LysoPA(i-20:0/0:0); catalysed by Glycerol-3-phosphate acyltransferase (Gpam)
3. LysoPA(i-20:0/0:0) + Isotetracosanoyl-CoA => Coenzyme A + PA(i-20:0/i-24:0); catalysed by 1-Acyl-sn-glycerol-3-phosphate acyltransferase (Agpat2)
4. PA(i-20:0/i-24:0) + Water => DG(i-20:0/i-24:0/0:0) + Phosphate; catalysed by Phosphatidate phosphatase (Lpin1)
5. DG(i-20:0/i-24:0/0:0) + Anteisoheptadecanoyl-CoA => TG(i-20:0/i-24:0/a-17:0) + Coenzyme A; catalysed by Diacylglycerol O-acyltransferase

Proteins:
Glycerol-3-phosphate dehydrogenase [NAD(+)], cytoplasmic (Gpd1, P13707)

Metabolites:
Anteisoheptadecanoyl-CoA; Coenzyme A; DG(i-20:0/i-24:0/0:0); Dihydroxyacetone phosphate; Glycerol 3-phosphate; Hydrogen Ion; Isoeicosanoyl-CoA; Isotetracosanoyl-CoA; LysoPA(i-20:0/0:0); NAD; NADH; PA(i-20:0/i-24:0); Phosphate; TG(i-20:0/i-24:0/a-17:0); Water

Summary:
A triglyceride (TG, triacylglycerol, TAG, or triacylglyceride) is an ester derived from glycerol and three fatty acids. Triglycerides are the main constituents of body fat in humans and other animals, as well as vegetable fat. They are also present in the blood to enable the bidirectional transference of adipose fat and blood glucose from the liver, and are a major component of human skin oils. (Wikipedia) De novo biosynthesis of triglycerides is also known as the phosphatidic acid pathway, and it is mainly associated with the liver and adipose tissue. All membrane-localized enzymes are coloured dark green in the image. First, dihydroxyacetone phosphate (or glycerone phosphate) from glycolysis is used by the cytosolic enzyme glycerol-3-phosphate dehydrogenase [NAD(+)] to synthesize sn-glycerol 3-phosphate. Second, the mitochondrial outer membrane enzyme glycerol-3-phosphate acyltransferase esterifies an acyl-group to the sn-1 position of sn-glycerol 3-phosphate to form 1-acyl-sn-glycerol 3-phosphate (lysophosphatidic acid or LPA). The next three steps are localized to the endoplasmic reticulum membrane. The enzyme 1-acyl-sn-glycerol-3-phosphate acyltransferase converts LPA into phosphatidic acid (1,2-diacyl-sn-glycerol 3-phosphate) by esterifying an acyl-group to the sn-2 position of the glycerol backbone. Next, magnesium-dependent phosphatidate phosphatase catalyzes the conversion of phosphatidic acid into diacylglycerol. Last, the enzyme diacylglycerol O-acyltransferase synthesizes triacylglycerol from diacylglycerol and a fatty acyl-CoA.